1310.8 (emmamglass/Bacterial_Pathogens_GENRE_Database): Benzoate degradation
Organism: Streptococcus sobrinus
5 reactions and 9 genes.
The model file names no subsystems; reactions are grouped by the subsystem or pathway that their identifiers have in BiGG, VMH, KEGG or MetaCyc, so a group may be only a fragment of its pathway.
Identifiers like ssob:DK181_04800 are KEGG genes, often of other species, which seem to stand in for this genome's matching genes.

- Catechol + O2 -> 2-Hydroxymuconic semialdehyde + H+ in the cytosol. Catechol:oxygen 2,3-oxidoreductase(decyclizing) (EC 1.13.11.2), encoded by ssob:DK181_04800 or vao:FA707_07715.
- 3-Sulfocatechol + H2O + O2 -> Sulfite + 2-Hydroxymuconate + 2 H+ in the cytosol. 2,3-dihydroxybenzenesulfonate 2,3-dioxygenase (EC 1.13.11.2), encoded by ssob:DK181_04800 or vao:FA707_07715.
- 2-Hydroxymuconate <-> 4-Oxalocrotonate in the cytosol. 4-oxalocrotonate tautomerase (EC 5.3.2.-, 5.3.2.6), encoded by ssob:DK181_05195.
- 4-Carboxymuconolactone + H+ -> 3-oxoadipate-enol-lactone + CO2 in the cytosol. 4-Carboxymuconolactone carboxy-lyase (EC 4.1.1.44), encoded by ssob:DK181_06925 or olo:ADJ70_00830 or ssob:DK181_02185.
- 3-oxoadipate-enol-lactone + H2O <-> 3-Oxoadipate + H+ in the cytosol. 4-Carboxymethylbut-3-en-4-olide enol-lactonohydrolase (EC 3.1.1.24), encoded by mamo:A6B35_32460 or aft:BBF96_06815 or noa:BKM31_01720.